Aliivibrio_salmonicida_A_NWS_MAG_00012_testmultiplegenomes (TheMEMOLab/SalmonMicrobialGenomeAtlas_SMGA): Folate biosynthesis
Organism: Aliivibrio salmonicida
14 reactions and 13 genes.
The model file names no subsystems; reactions are grouped by the subsystem or pathway that their identifiers have in BiGG, VMH, KEGG or MetaCyc, so a group may be only a fragment of its pathway.

- H2O + GTP → Formamidopyrimidine nucleoside triphosphate in the cytosol. GTP 8 9 hydrolase (EC 3.5.4.16), encoded by Aliivibrio_salmonicida_A_NWS_MAG_00012__testmultiplegenomes.RAST.CDS.539.
- H2O + Formamidopyrimidine nucleoside triphosphate ⇌ H+ + Formate + 2,5-Diaminopyrimidine nucleoside triphosphate in the cytosol. formamidopyrimidine nucleoside triphosphate amidohydrolase (EC 3.5.4.16), encoded by Aliivibrio_salmonicida_A_NWS_MAG_00012__testmultiplegenomes.RAST.CDS.539.
- 2,5-Diaminopyrimidine nucleoside triphosphate ⇌ 2,5-Diamino-6-(5-triphosphoryl-3,4-trihydroxy-2-oxopentyl)- amino-4-oxopyrimidine in the cytosol. 2 5 Diaminopyrimidine nucleoside triphosphate mutase (EC 3.5.4.16), encoded by Aliivibrio_salmonicida_A_NWS_MAG_00012__testmultiplegenomes.RAST.CDS.539.
- 2,5-Diamino-6-(5-triphosphoryl-3,4-trihydroxy-2-oxopentyl)- amino-4-oxopyrimidine → H2O + 2-Amino-4-hydroxy-6-(erythro-1,2,3-trihydroxypropyl)dihydropteridine triphosphate in the cytosol. 2 Amino 4 hydroxy 6 erythro 1 2 3 trihydroxypropyl dihydropteridine triphosphate hydrolase (EC 3.5.4.16), encoded by Aliivibrio_salmonicida_A_NWS_MAG_00012__testmultiplegenomes.RAST.CDS.2893 or Aliivibrio_salmonicida_A_NWS_MAG_00012__testmultiplegenomes.RAST.CDS.539.
- 3 H2O + 2-Amino-4-hydroxy-6-(erythro-1,2,3-trihydroxypropyl)dihydropteridine triphosphate → 3 H+ + 3 Phosphate + Dihydroneopterin in the cytosol. 2 Amino 4 hydroxy 6 erythro 1 2 3 trihydroxypropyl dihydropteridine triphosphate phosphohydrolase alkaline optimum (EC 3.1.3.1), encoded by Aliivibrio_salmonicida_A_NWS_MAG_00012__testmultiplegenomes.RAST.CDS.411 or Aliivibrio_salmonicida_A_NWS_MAG_00012__testmultiplegenomes.RAST.CDS.2870.
- Dihydroneopterin ⇌ 6-hydroxymethyl dihydropterin + Glycolaldehyde in the cytosol. 2 amino 4 hydroxy 6 D erythro 1 2 3 trihydroxypropyl 7 8 dihydropteridine glycolaldehyde lyase (EC 4.1.2.25), encoded by Aliivibrio_salmonicida_A_NWS_MAG_00012__testmultiplegenomes.RAST.CDS.2090.
- 4-Aminobenzoate + 6-hydroxymethyl dihydropterin ⇌ H2O + Dihydropteroate in the cytosol. 2 amino 4 hydroxy 6 hydroxymethyl 7 8 dihydropteridine 4 aminobenzoate 2 amino 4 hydroxydihydropteridine 6 methenyltransferase (EC 2.5.1.15), encoded by Aliivibrio_salmonicida_A_NWS_MAG_00012__testmultiplegenomes.RAST.CDS.1418 or (Aliivibrio_salmonicida_A_NWS_MAG_00012__testmultiplegenomes.RAST.CDS.1315 or Aliivibrio_salmonicida_A_NWS_MAG_00012__testmultiplegenomes.RAST.CDS.2089).
- ATP + L-Glutamate + Dihydropteroate → H+ + ADP + Phosphate + 7,8-Dihydrofolate in the cytosol. 7 8 dihydropteroate L glutamate ligase ADP forming (EC 6.3.2.12, 6.3.2.17), encoded by Aliivibrio_salmonicida_A_NWS_MAG_00012__testmultiplegenomes.RAST.CDS.1962 and Aliivibrio_salmonicida_A_NWS_MAG_00012__testmultiplegenomes.RAST.CDS.1962.
- ATP + 6-hydroxymethyl dihydropterin → H+ + AMP + 6-hydroxymethyl-dihydropterin pyrophosphate in the cytosol. ATP 2 amino 4 hydroxy 6 hydroxymethyl 7 8 dihydropteridine 6 pyrophosphotransferase (EC 2.7.6.3), encoded by Aliivibrio_salmonicida_A_NWS_MAG_00012__testmultiplegenomes.RAST.CDS.1315 or Aliivibrio_salmonicida_A_NWS_MAG_00012__testmultiplegenomes.RAST.CDS.2089.
- 4-Aminobenzoate + 6-hydroxymethyl-dihydropterin pyrophosphate → H+ + Diphosphate + Dihydropteroate in the cytosol. 2 amino 4 hydroxy 6 hydroxymethyl 7 8 dihydropteridine diphosphate 4 aminobenzoate 2 amino 4 hydroxydihydropteridine 6 methenyltransferase (EC 2.5.1.15), encoded by Aliivibrio_salmonicida_A_NWS_MAG_00012__testmultiplegenomes.RAST.CDS.1418 or (Aliivibrio_salmonicida_A_NWS_MAG_00012__testmultiplegenomes.RAST.CDS.2089 or Aliivibrio_salmonicida_A_NWS_MAG_00012__testmultiplegenomes.RAST.CDS.1315).
- L-Glutamine + Chorismate ⇌ L-Glutamate + 4-amino-4-deoxychorismate in the cytosol. chorismate L glutamine aminotransferase (EC 2.6.1.85), encoded by Aliivibrio_salmonicida_A_NWS_MAG_00012__testmultiplegenomes.RAST.CDS.74 or Aliivibrio_salmonicida_A_NWS_MAG_00012__testmultiplegenomes.RAST.CDS.2714.
- 4-amino-4-deoxychorismate → H+ + Pyruvate + 4-Aminobenzoate in the cytosol. 4 amino 4 deoxychorismate pyruvate lyase (EC 4.1.3.38), encoded by Aliivibrio_salmonicida_A_NWS_MAG_00012__testmultiplegenomes.RAST.CDS.606.
- H+ + Nicotinamide adenine dinucleotide - reduced + 6,7-Dihydrobiopterin ⇌ Nicotinamide adenine dinucleotide + Tetrahydrobiopterin in the cytosol. 5 6 7 8 tetrahydrobiopterin NAD plus oxidoreductase (EC 1.5.1.34, 1.6.99.7), encoded by Aliivibrio_salmonicida_A_NWS_MAG_00012__testmultiplegenomes.RAST.CDS.2792.
- H+ + Nicotinamide adenine dinucleotide phosphate - reduced + 6,7-Dihydrobiopterin ⇌ Nicotinamide adenine dinucleotide phosphate + Tetrahydrobiopterin in the cytosol. 5 6 7 8 tetrahydrobiopterin NADP plus oxidoreductase (EC 1.5.1.34), encoded by Aliivibrio_salmonicida_A_NWS_MAG_00012__testmultiplegenomes.RAST.CDS.2792.

Genes: Aliivibrio_salmonicida_A_NWS_MAG_00012__testmultiplegenomes.RAST.CDS.539, Aliivibrio_salmonicida_A_NWS_MAG_00012__testmultiplegenomes.RAST.CDS.74, Aliivibrio_salmonicida_A_NWS_MAG_00012__testmultiplegenomes.RAST.CDS.2714, Aliivibrio_salmonicida_A_NWS_MAG_00012__testmultiplegenomes.RAST.CDS.2792, Aliivibrio_salmonicida_A_NWS_MAG_00012__testmultiplegenomes.RAST.CDS.1962, Aliivibrio_salmonicida_A_NWS_MAG_00012__testmultiplegenomes.RAST.CDS.1418, Aliivibrio_salmonicida_A_NWS_MAG_00012__testmultiplegenomes.RAST.CDS.1315, Aliivibrio_salmonicida_A_NWS_MAG_00012__testmultiplegenomes.RAST.CDS.2089, Aliivibrio_salmonicida_A_NWS_MAG_00012__testmultiplegenomes.RAST.CDS.2090, Aliivibrio_salmonicida_A_NWS_MAG_00012__testmultiplegenomes.RAST.CDS.411, Aliivibrio_salmonicida_A_NWS_MAG_00012__testmultiplegenomes.RAST.CDS.2870, Aliivibrio_salmonicida_A_NWS_MAG_00012__testmultiplegenomes.RAST.CDS.2893, Aliivibrio_salmonicida_A_NWS_MAG_00012__testmultiplegenomes.RAST.CDS.606